Campylobacter jejuni subsp. jejuni NCTC 11168 (ModelSEED/ProjectNotebooks): One carbon pool by folate
Organism: Campylobacter jejuni subsp. jejuni NCTC 11168 = ATCC 700819
7 reactions and 4 genes.
The model file names no subsystems; reactions are grouped by the subsystem or pathway that their identifiers have in BiGG, VMH, KEGG or MetaCyc, so a group may be only a fragment of its pathway.

1. 5-methyltetrahydrofolate:NADP+ oxidoreductase, EC 1.5.1.20
   NADP + 5-Methyltetrahydrofolate ⇌ 5-10-Methylenetetrahydrofolate + H+ + NADPH  (cytosol)
   Genes: peg_1127

2. 5,10-methylenetetrahydrofolate:NADP+ oxidoreductase, EC 1.5.1.5
   5-10-Methylenetetrahydrofolate + NADP ⇌ 5-10-Methenyltetrahydrofolate + NADPH  (cytosol)
   Genes: peg_794

3. 5,10-Methenyltetrahydrofolate 5-hydrolase(decyclizing), EC 3.5.4.9
   5-10-Methenyltetrahydrofolate + H2O ⇌ H+ + 10-Formyltetrahydrofolate  (cytosol)
   Genes: peg_794

4. 5-methyltetrahydrofolate:NAD+ oxidoreductase, EC 1.5.1.20
   NAD + 5-Methyltetrahydrofolate ⇌ 5-10-Methylenetetrahydrofolate + H+ + NADH  (cytosol)
   Genes: peg_1127

5. 5-Formyltetrahydrofolate cyclo-ligase (ADP-forming), EC 6.3.3.2
   5-Formyltetrahydrofolate + ATP → 5-10-Methenyltetrahydrofolate + Phosphate + ADP  (cytosol)
   Genes: peg_1133

6. 5,6,7,8-Tetrahydrofolate:NADP+ oxidoreductase, EC 1.5.1.3
   Tetrahydrofolate + NADP ⇌ H+ + NADPH + Dihydrofolate  (cytosol)
   Genes: peg_546

7. Dihydrofolate:NADP+ oxidoreductase, EC 1.5.1.3
   NADP + Dihydrofolate ⇌ H+ + NADPH + Folate  (cytosol)
   Genes: peg_546

Genes: peg_1127, peg_794, peg_1133, peg_546